Pathway: Nicotinate and nicotinamide metabolism - Acidithiobacillus ferrooxidans ATCC 23270
KEGG pathway afr00760
Organism: Acidithiobacillus ferrooxidans ATCC 23270 (Prokaryotes > Bacteria > other Pseudomonadota > Acidithiobacillus)
Genes are placed on KEGG's reference pathway by orthology. The organism may not use every step.
Class: Metabolism > Metabolism of cofactors and vitamins

NAD biosynthesis, aspartate => quinolinate => NAD (module M00115, complete in this genome):
1) L-Aspartate => Iminoaspartate. L-Aspartate + Oxygen <=> Iminoaspartate + Hydrogen peroxide (R00481, EC 1.4.3.16). Catalysed by L-aspartate oxidase: nadB (AFE_1392).
2) Iminoaspartate => Quinolinate. Quinolinate + 2 H2O + Orthophosphate <=> Iminoaspartate + Glycerone phosphate (R04292, EC 2.5.1.72). Catalysed by quinolinate synthase: nadA (AFE_0057).
3) Quinolinate => Nicotinate D-ribonucleotide. Nicotinate D-ribonucleotide + Diphosphate + CO2 <=> Quinolinate + 5-Phospho-alpha-D-ribose 1-diphosphate (R03348, EC 2.4.2.19). Catalysed by nicotinate-nucleotide pyrophosphorylase (carboxylating): nadC (AFE_2206).
4) Nicotinate D-ribonucleotide <=> Deamino-NAD+. ATP + Nicotinate D-ribonucleotide <=> Diphosphate + Deamino-NAD+ (R03005, EC 2.7.7.18). Catalysed by nicotinate-nucleotide adenylyltransferase: nadD (AFE_2948).
5) Deamino-NAD+ => NAD+. ATP + Deamino-NAD+ + L-Glutamine + H2O <=> AMP + Diphosphate + NAD+ + L-Glutamate (R00257, EC 6.3.5.1). Catalysed by NAD+ synthase (glutamine-hydrolysing): nadE (AFE_0428).

Further reactions:
  Succinate semialdehyde => Succinate. Succinate semialdehyde + NAD+ + H2O <=> Succinate + NADH + H+ (R00713, EC 1.2.1.16). Catalysed by succinate-semialdehyde dehydrogenase / glutarate-semialdehyde dehydrogenase: AFE_1546.
  Succinate semialdehyde => Succinate. Succinate semialdehyde + NADP+ + H2O <=> Succinate + NADPH + H+ (R00714, EC 1.2.1.16, 1.2.1.79). Catalysed by succinate-semialdehyde dehydrogenase / glutarate-semialdehyde dehydrogenase: AFE_1546.
  Nicotinate D-ribonucleotide => Nicotinate D-ribonucleoside. Nicotinate D-ribonucleotide + H2O <=> Nicotinate D-ribonucleoside + Orthophosphate (R03346, EC 3.1.3.5). Catalysed by 5'/3'-nucleotidase: surE (AFE_0468).
  Nicotinamide D-ribonucleotide <=> NAD+. ATP + Nicotinamide D-ribonucleotide <=> Diphosphate + NAD+ (R00137, EC 2.7.7.18). Catalysed by nicotinate-nucleotide adenylyltransferase: nadD.
  NAD+ => NADP+. ATP + NAD+ <=> ADP + NADP+ (R00104, EC 2.7.1.23). Catalysed by NAD+ kinase: ppnK (AFE_0451).
  Nicotinamide D-ribonucleotide => Nicotinate D-ribonucleotide. Nicotinamide D-ribonucleotide + H2O <=> Nicotinate D-ribonucleotide + Ammonia (R02322, EC 3.5.1.42). Catalysed by nicotinamide-nucleotide amidase: AFE_0930.
  Nicotinamide D-ribonucleotide => Nicotinamide-beta-riboside. Nicotinamide D-ribonucleotide + H2O <=> Nicotinamide-beta-riboside + Orthophosphate (R02323, EC 3.1.3.5). Catalysed by 5'/3'-nucleotidase: surE.

Modules complete in this genome:
  NAD biosynthesis, aspartate => quinolinate => NAD (M00115)
